Vitamin B6 metabolism in Listeria grayi DSM 20601
Subsystem of Listeria_grayi_DSM_20601 (opencobra/cobratoolbox), a genome-scale metabolic model of Listeria grayi DSM 20601. It holds 9 reactions and 8 genes.

1. Erythrose 4-phosphate dehydrogenase (E4PD), EC 1.2.1.72
   H2O + NAD+ + D-Erythrose 4-phosphate <=> 2 H+ + NADH + 4-Phospho-D-erythronate  (cytosol)
   Genes: 525367.9.peg.1157 or 525367.9.peg.2298

2. Pyridoxine biosynthesis glutamine amidotransferase (PLPS)
   L-glutamine + D-ribulose 5-phosphate(2-) + Glyceraldehyde 3-phosphate => H+ + 3 H2O + phosphate + L-glutamate(1-) + Pyridoxal 5'-phosphate  (cytosol)
   Genes: 525367.9.peg.1272 and 525367.9.peg.1273

3. O-Phospho-4-hydroxy-L-threonine:2-oxoglutarate aminotransferase (OHPBAT), EC 2.6.1.52
   L-glutamate(1-) + 2-Oxo-3-hydroxy-4-phosphobutanoate <=> O-Phospho-4-hydroxy-L-threonine + 2-Oxoglutarate  (cytosol)
   Genes: 525367.9.peg.1930

4. 4-Hydroxy-L-threonine synthase (4HTHRS), EC 4.2.3, 4.2.3.1
   H2O + O-Phospho-4-hydroxy-L-threonine => 4-Hydroxy-L-threonine + phosphate  (cytosol)
   Genes: 525367.9.peg.2173

5. NAD-dependent threonine 4-phosphate dehydrogenase (PHTHRDH)
   O-Phospho-4-hydroxy-L-threonine + NAD+ <=> H+ + NADH + 2-Amino-3-oxo-4-phosphonooxybutyrate  (cytosol)
   Genes: 525367.9.peg.1085

6. 4-hydroxythreonine-4-phosphate dehydrogenase (AMOPBHL)
   H+ + 2-Amino-3-oxo-4-phosphonooxybutyrate => CO2 + 3-Amino-2-oxopropyl phosphate  (cytosol)

7. pyridoxamine kinase (PYDAMK), EC 2.7.1.35
   ATP + Pyridoxamine => H+ + ADP + Pyridoxamine 5'-phosphate  (cytosol)
   Genes: 525367.9.peg.1359

8. pyridoxal kinase (PYDXK), EC 2.7.1.35
   ATP + Pyridoxal => H+ + ADP + Pyridoxal 5'-phosphate  (cytosol)
   Genes: 525367.9.peg.1359

9. pyridoxine kinase (PYDXNK), EC 2.7.1.35
   ATP + Pyridoxine => H+ + ADP + Pyridoxine 5'-phosphate  (cytosol)
   Genes: 525367.9.peg.1359

Genes: 525367.9.peg.2173, 525367.9.peg.1157, 525367.9.peg.2298, 525367.9.peg.1930, 525367.9.peg.1085, 525367.9.peg.1272, 525367.9.peg.1273, 525367.9.peg.1359